SW620_Zielinski_2017_core (PhysiCelldFBA/dfba_sbml_models), a genome-scale metabolic model of Homo sapiens: subsystems with one or two reactions
The model file names no subsystems; reactions are grouped by the subsystem or pathway that their identifiers have in BiGG, VMH, KEGG or MetaCyc, so a group may be only a fragment of its pathway.

Exchange/demand reaction
- ATP + H2O -> ADP + H+ + Phosphate in the cytosol. atp demand, no gene assigned.

Propanoate metabolism
- Acetoacetate + ATP + CoA -> Acetoacetyl-CoA + AMP + Diphosphate in the cytosol. Acetoacetyl-CoA:acetate CoA-transferase (EC 6.2.1.16), encoded by AACS.

Membrane Lipid Metabolism
- Acetyl-CoA + ATP + Bicarbonate -> ADP + H+ + Malonyl-CoA + Phosphate in the cytosol. acetyl-CoA carboxylase (EC 6.4.1.2), encoded by ACACA or ACACA or ACACA or ACACA or ACACA or (ACACA and ACACB) or (ACACA and ACACB) or (ACACA and ACACB) or (ACACA and ACACB) or (ACACA and ACACB).

IMP Biosynthesis
- 5-amino-1-(5-phospho-D-ribosyl)imidazole + CO2 <-> 5-amino-1-(5-phospho-D-ribosyl)imidazole-4-carboxylate + H+ in the cytosol. phosphoribosylaminoimidazole carboxylase (EC 4.1.1.21), encoded by PAICS.

Fatty Acid Metabolism
- O-Acetylcarnitine + CoA <-> Acetyl-CoA + L-Carnitine in the mitochondrion. carnitine O-aceyltransferase, mitochondrial (EC 2.3.1.7), encoded by CRAT.

Cofactor and Prosthetic Group Biosynthesis
- 7,8-Dihydrofolate + H+ + NADH <-> NAD+ + 5,6,7,8-Tetrahydrofolate in the cytosol. dihydrofolate reductase (EC 1.5.1.3), encoded by DHFR.

Pyrimidine Biosynthesis
- (S)-Dihydroorotate [cytosol] + Ubiquinone-10 [mitochondrion] -> Orotate [cytosol] + Ubiquinol-10 [mitochondrion]. dihydoorotic acid dehydrogenase (quinone10), encoded by DHODH.

Tetrahydrobiopterin
- Tetrahydrobiopterin-4a-carbinolamine -> 6,7-Dihydrobiopterin + H2O in the cytosol. Tetrahydrobiopterin-4a-carbinolamine dehydratase, encoded by PCBD1 or PCBD1.
- 6,7-Dihydrobiopterin + H+ + NADH -> NAD+ + Tetrahydrobiopterin in the cytosol. 6,7-dihydropteridine reductase (EC 1.5.1.34), encoded by QDPR.

Fatty acid oxidation
- Electron transfer flavoprotein oxidized + FADH2 -> Electron transfer flavoprotein reduced + FAD in the mitochondrion. electron transfer flavoprotein, encoded by (ETFA and ETFB) or (ETFA and ETFB).
- Electron transfer flavoprotein reduced + Ubiquinone-10 -> Electron transfer flavoprotein oxidized + Ubiquinol-10 in the mitochondrion. Electron transfer flavoprotein-ubiquinone oxidoreductase, encoded by ETFDH.

Fatty acid synthesis
- ATP + CoA + Hexadecanoate (n-C16:0) -> AMP + Palmitoyl-CoA (n-C16:0CoA) + Diphosphate in the cytosol. C160 fatty acid activation, encoded by ACSL5 or ACSL1 or 22305 or 22305 or ACSL3 or ACSL3.

Fatty acid activation
- ATP + CoA + Hexadecenoate (n-C16:1) <-> AMP + Hexadecenoyl-CoA (n-C16:1CoA) + Diphosphate in the cytosol. fatty-acid--CoA ligase (hexadecenoate), encoded by ACSL1.

Methane metabolism
- Formate + NAD+ -> CO2 + NADH in the cytosol. formate dehydrogenase (EC 1.2.1.2), encoded by ALDH1L1.

Proline Metabolism
- L-Glutamate 5-semialdehyde <-> 1-Pyrroline-5-carboxylate + H+ + H2O in the mitochondrion. L-glutamate 5-semialdehyde dehydratase, reversible, mitochondrial, no gene assigned.

Galactose metabolism
- D-Glucose 1-phosphate + H+ + UTP -> Diphosphate + UDPglucose in the cytosol. UTP-glucose-1-phosphate uridylyltransferase, encoded by UGP2 or UGP2 or UGP2.

Nitrogen metabolism
- CO2 + H2O <-> H+ + Bicarbonate in the cytosol. Carboxylic acid dissociation, encoded by CA3 or CA12 or CA13 or CA4 or CA7 or CA14 or CA7 or CA12 or CA1 or CA9 or CA2.

Anaplerotic Reactions
- L-Malate + NADP+ -> CO2 + NADPH + Pyruvate in the cytosol. malic enzyme (NADP) (EC 1.1.1.40), encoded by ME1.
- H2O + Diphosphate -> H+ + 2 Phosphate in the cytosol. inorganic diphosphatase (EC 3.6.1.1), encoded by PPA1.

Pyruvate metabolism
- L-Malate + NADP+ -> CO2 + NADPH + Pyruvate in the mitochondrion. malic enzyme (NADP), mitochondrial (EC 1.1.1.40), encoded by ME2 or ME3.
- ATP + Bicarbonate + Pyruvate -> ADP + H+ + Oxaloacetate + Phosphate in the mitochondrion. pyruvate carboxylase (EC 6.4.1.1), encoded by PC or PC.

Cell Envelope Biosynthesis
- H2O + 1D-myo-Inositol 1-phosphate -> myo-Inositol + Phosphate in the cytosol. myo-inositol 1-phosphatase (EC 3.1.3.25), encoded by IMPA1 or IMPA2.

Inositol phosphate metabolism
- D-Glucose 6-phosphate -> 1D-myo-Inositol 1-phosphate in the cytosol. myo-Inositol-1-phosphate synthase (EC 5.5.1.4), encoded by ISYNA1.

Nucleotides
- dUDP + H2O -> dUMP + H+ + Phosphate in the cytosol. nucleoside-diphosphatase (dUDP) (EC 3.6.1.23), encoded by DTYMK.
- ATP + GDP <-> ADP + GTP in the mitochondrion. nucleoside-diphosphate kinase (ATP:GDP), mitochondrial (EC 2.7.4.6), encoded by NME4.

Alternate Carbon Metabolism
- D-Glucose 1-phosphate <-> D-Glucose 6-phosphate in the cytosol. phosphoglucomutase (EC 5.4.2.2, 5.4.2.5, 5.4.2.8), encoded by PGM1 or PGM2.

Tyr, Phe, Trp Biosynthesis
- O2 + L-Phenylalanine + Tetrahydrobiopterin -> Tetrahydrobiopterin-4a-carbinolamine + L-Tyrosine in the cytosol. L-Phenylalanine,tetrahydrobiopterin:oxygen oxidoreductase (4-hydroxylating), encoded by PAH.

Transport, Glycosomal
- Phosphate [cytosol] <-> Phosphate [peroxisome]. Phosphate transporter, peroxisome, no gene assigned.

Purine synthesis
- 5-amino-1-(5-phospho-D-ribosyl)imidazole-4-carboxylate + L-Aspartate + ATP <-> (S)-2-[5-Amino-1-(5-phospho-D-ribosyl)imidazole-4-carboxamido]succinate + ADP + H+ + Phosphate in the cytosol. phosphoribosylaminoimidazolesuccinocarboxamide synthase, encoded by PAICS.

Histidine metabolism
- ATP + alpha-D-Ribose 5-phosphate <-> AMP + H+ + 5-Phospho-alpha-D-ribose 1-diphosphate in the cytosol. phosphoribosylpyrophosphate synthetase (EC 2.7.6.1), encoded by PRPS1 or PRPS2 or PRPS1L1 or PRPS1L1.

Tyrosine, Tryptophan, and Phenylalanine Metabolism
- 2-Oxoglutarate + L-Tyrosine <-> 3-(4-Hydroxyphenyl)pyruvate + L-Glutamate in the cytosol. tyrosine transaminase (EC 2.6.1.1, 2.6.1.5, 2.6.1.57), encoded by GOT1.

Transport, mitochondria
- FADH2 [cytosol] <-> FADH2 [mitochondrion]. FADH2 transport, mitochondria, no gene assigned.
- FAD [cytosol] <-> FAD [mitochondrion]. FAD transport by free diffusion, mitochondria, no gene assigned.

Biomass and maintenance functions
- ATP + H2O -> ADP + H+ + Phosphate in the cytosol. ATP maintenance requirement (EC 3.6.1.15, 3.6.1.3, 3.6.1.5), no gene assigned.